515619.6.PATRIC.KEGGprot.bhi (csbl/cdifficile_diet_interactions): Phenylalanine metabolism
Organism: an organism or community that the file does not name
13 reactions and 15 genes.
The model file names no subsystems; reactions are grouped by the subsystem or pathway that their identifiers have in BiGG, VMH, KEGG or MetaCyc, so a group may be only a fragment of its pathway.
Identifiers like tep:TepRe1_1798 are KEGG genes, often of other species, which seem to stand in for this genome's matching genes.

reaction | equation | compartment | EC | gene rule | PMID
rxn01610_c: Phenylpropanoate:NAD+ delta2-oxidoreductase | (E)-Cinnamate + NADH + H+ ⇌ Phenylpropanoate + NAD | cytosol | 1.3.1.31 | tep:TepRe1_1798 or nth:Nther_1022 | -
rxn38254_c: Phenylalanine Transaminase | L-Glutamate + Phenylpyruvate ⇌ 2-Oxoglutarate + L-Phenylalanine | cytosol | 2.6.1.1, 2.6.1.5, 2.6.1.57 | ere:EUBREC_0560 or ere:EUBREC_1390 or mdv:C5Q96_00430 | -
rxn00489_c: L-Phenylalanine:oxygen 2-oxidoreductase (decarboxylating) | O2 + L-Phenylalanine → 2-Phenylacetamide + H2O + CO2 | cytosol | 1.11.1.21, 1.11.1.7, 1.13.12.9 | - | -
rxn32389_c: 2-phenylacetamide amidohydrolase | 2-Phenylacetamide + H2O + H+ ⇌ PACT + NH3 | cytosol | 3.5.1.4 | vei:Veis_0353 or lagg:B0E33_10030 | -
rxn30045_c: Phenylacetate-Coa Ligase | ATP + CoA + PACT → Phenylacetyl-CoA + PPi + AMP + 2 H+ | cytosol | 6.2.1.30 | dalk:DSCA_28400 or dba:Dbac_1405 or dwd:DSCW_47150 | -
rxn04604_c: 2-hydroxy-6-ketononotrienedioate hydrolase | 2-Hydroxy-6-ketononatrienedioate + H2O → Oxopent-4-enoate + H+ + Fumarate | cytosol | 3.7.1.-, 3.7.1.14 | tah:SU86_001130 | -
rxn01895_c: 2-Hydroxy-6-Oxonona-2,4-Diene-1,9-Dioate Succinylhydrolase | 2-Hydroxy-6-oxonona-2,4-diene-1,9-dioate + H2O → Succinate + H+ + Oxopent-4-enoate | cytosol | 3.7.1.-, 3.7.1.14 | tah:SU86_001130 | -
rxn19157_c: Aminephen-Rxn.P | Phenethylamine + H2O + O2 → alpha-Tolualdehyde + NH3 + H2O2 | cytosol | 1.4.3.21, 1.4.3.4, 1.4.3.6 | rrs:RoseRS_2594 | -
rxn00540_c: 4-Hydroxy-2-Oxopentanoate Pyruvate-Lyase (Acetaldehyde-Forming) | Pyruvate + Acetaldehyde ⇌ 4-Hydroxy-2-oxovalerate | cytosol | 4.1.3.39 | ere:EUBREC_1320 | -
rxn37809_c: 3-Hydroxyadipyl-Coa Dehydrogenase | (3S)-3-Hydroxyadipyl-CoA + NAD ⇌ 3-Oxoadipyl-CoA + NADH + H+ | cytosol | 1.1.1.157, 1.1.1.35 | ere:EUBREC_0734 | -
rxn00598_c: Succinyl-CoA:acetyl-CoA C-acyltransferase | Acetyl-CoA + Succinyl-CoA ⇌ 3-Oxoadipyl-CoA + CoA | cytosol | 2.3.1.-, 2.3.1.16, 2.3.1.174 | - | -
rxn33688_c: Caffeoyl-CoA O-methyltransferase | Caffeoyl-CoA + S-Adenosyl-L-methionine ⇌ Feruloyl-CoA + S-Adenosyl-homocysteine + H+ | cytosol | 2.1.1.104 | bce:BC4378 | -
rxn33629_c: Phenylpyruvate:Oxygen Oxidoreductase (Hydroxylating,Decarboxylating) | O2 + Phenylpyruvate → CO2 + 2-Hydroxyphenylacetate | cytosol | 1.13.11.27 | - | -

Genes: tep:TepRe1_1798, nth:Nther_1022, vei:Veis_0353, lagg:B0E33_10030, ere:EUBREC_0560, ere:EUBREC_1390, mdv:C5Q96_00430, tah:SU86_001130, rrs:RoseRS_2594, dalk:DSCA_28400, dba:Dbac_1405, dwd:DSCW_47150, ere:EUBREC_1320, ere:EUBREC_0734, bce:BC4378